Aminosugar metabolism in Atopobium parvulum DSM 20469
Subsystem of AGORA 1.03 Atopobium parvulum DSM 20469, a genome-scale metabolic model of Atopobium parvulum DSM 20469. It holds 11 reactions and 9 genes.

reaction | equation | compartment | EC | gene rule | PMID
N-acetylmannosamine 6-phosphate epimerase | N-acetyl-D-mannosamine 6-phosphate(2-) <=> N-acetyl-D-glucosamine 6-phosphate(2-) | cytosol | 5.1.3.9 | g.1956.peg.1264 | -
Phosphoacetylglucosamine Mutase | N-acetyl-D-glucosamine 6-phosphate(2-) <=> N-Acetyl-D-glucosamine 1-phosphate | cytosol | 5.4.2.3 | g.1956.peg.33 | -
UDP-N-Acetylglucosamine Diphosphorylase | N-Acetyl-D-glucosamine 1-phosphate + H+ + UTP => Diphosphate + UDP-N-acetyl-alpha-D-glucosamine(2-) | cytosol | 2.7.7.23 | 521095.5.peg.875 | -
UDP-N-acetylglucosamine 2-epimerase | UDP-N-acetyl-alpha-D-glucosamine(2-) <=> UDP-N-acetyl-D-mannosamine | cytosol | 5.1.3.14 | unknown gene | -
beta-1,4-N-acetylmannosaminyltransferase | UDP-N-acetyl-D-mannosamine + Undecaprenyl diphospho N-acetyl-glucosamine <=> N-Acetyl-beta-D-mannosaminyl-1,4-N-acetyl-D- glucosaminyldiphosphoundecaprenol + H+ + UDP | cytosol | - | unknown gene | -
UDP-N-Acetylglucosamine 4-Epimerase | UDP-N-acetyl-alpha-D-glucosamine(2-) <=> UDP-N-acetyl-D-galactosamine(2-) | cytosol | 5.1.3.2, 5.1.3.7 | g.1956.peg.883 | -
UDP-N-acetylglucosamine 1-carboxyvinyltransferase (EC 2.5.1.7) | Phosphoenolpyruvate + UDP-N-acetyl-alpha-D-glucosamine(2-) <=> phosphate + UDP-N-acetyl-3-O-(1-carboxyvinyl)-D-glucosamine | cytosol | 2.5.1.7 | g.1956.peg.972 | -
Hexokinase (D-Glucosamine:ATP) | ATP + D-Glucosamine => ADP + D-Glucosamine 6-phosphate + H+ | cytosol | 2.7.1.1, 2.7.1.8 | g.1956.peg.875 | -
Glucosamine-6-Phosphate Deaminase | D-Glucosamine 6-phosphate + H2O => D-Fructose 6-phosphate + Ammonium | cytosol | 3.5.99.6 | g.1956.peg.615 | -
Glutamine-Fructose-6-Phosphate Transaminase | D-Fructose 6-phosphate + L-glutamine => D-Glucosamine 6-phosphate + L-glutamate(1-) | cytosol | 2.6.1.16 | 521095.5.peg.741 | -
UDPgalactopyranose mutase | UDP-D-galactose(2-) => UDP-D-galacto-1,4-furanose | cytosol | 5.4.99.9 | g.1956.peg.271 | -

Genes: g.1956.peg.33, g.1956.peg.1264, g.1956.peg.615, 521095.5.peg.741, g.1956.peg.875, g.1956.peg.883, g.1956.peg.972, 521095.5.peg.875, g.1956.peg.271